AGORA2 Escherichia coli KTE231: Butanoate metabolism
Organism: Escherichia coli KTE231
8 reactions and 9 genes.

- (S)-3-hydroxybutanoyl-CoA(4-) <=> (R)-3-hydroxybutanoyl-CoA(4-) in the cytosol. (S)-3-Hydroxybutanoyl-coa[c] 3-epimerase (EC 5.1.2.3), encoded by (WC9_RS11865 or WC9_RS03930) or (WC9_RS11865 or WC9_RS03930).
- Acetoacetyl-CoA + Acetate <=> Acetoacetate + Acetyl-CoA in the cytosol. Acetyl-CoA:acetoacetyl-CoA transferase, reversible (EC 2.8.3.8), encoded by (WC9_RS15440 or WC9_RS12450) and (WC9_RS12445 or WC9_RS15440).
- Acetate + Butanoyl-CoA <=> Acetyl-CoA + Butyrate in the cytosol. Acetyl-CoA:butyrate-CoA transferase, reversible (EC 2.8.3.8), encoded by (WC9_RS12450 or WC9_RS15440) and (WC9_RS15440 or WC9_RS12445).
- FAD + glutaryl-CoA(5-) + H+ => crotonoyl-CoA(4-) + CO2 + FADH2 in the cytosol. glutaryl-CoA dehydrogenase (EC 1.3.8.6), no gene assigned.
- crotonoyl-CoA(4-) + H+ + NADH <=> Butanoyl-CoA + NAD+ in the cytosol. acyl-CoA dehydrogenase (butanoyl-CoA) (EC 1.3.8.1), encoded by WC9_RS23870.
- D-Malate + NAD+ => CO2 + NADH + Pyruvate in the cytosol. malate decarboxylating oxidoreductase (decarboxylating) (EC 1.1.1.83), encoded by WC9_RS14925 and WC9_RS14925.
- H2O + NAD+ + Succinic semialdehyde <=> 2 H+ + NADH + Succinate in the cytosol. succinate-semialdehyde dehydrogenase (NAD), reversible (EC 1.2.1.16, 1.2.1.24), encoded by WC9_RS16370.
- H2O + NADP+ + Succinic semialdehyde <=> 2 H+ + NADPH + Succinate in the cytosol. succinate-semialdehyde dehydrogenase (NADP), reversible (EC 1.2.1.16), encoded by WC9_RS10440.

Genes: WC9_RS11865, WC9_RS03930, WC9_RS15440, WC9_RS12450, WC9_RS12445, WC9_RS23870, WC9_RS14925, WC9_RS16370, WC9_RS10440